374931.10 (emmamglass/PATHGENN): Metabolism of xenobiotics by cytochrome P450
Organism: Haemophilus influenzae PittGG
20 reactions and 3 genes.
The model file names no subsystems; reactions are grouped by the subsystem or pathway that their identifiers have in BiGG, VMH, KEGG or MetaCyc, so a group may be only a fragment of its pathway.
The model names genes by KEGG entries, such as cmp:Cha6605_2176. These are probably homologs, not this organism's own genes.

1. glutathione-S-transferase (rxn16246_c), EC 2.5.1.18
   GSH + 2,3-Epoxyaflatoxin B1 <=> Aflatoxin B1exo-8,9-epoxide-GSH  (cytosol)
   Genes: cmp:Cha6605_2176 or hiq:CGSHiGG_03130

2. 1,1-Dichloroethylene-Epoxide:Glutathione S-(Chloroepoxyethyl)Transferase [2-(S-Glutathionyl)Acetyl-Chloride-Forming] (rxn04895_c), EC 2.5.1.18
   2,2-Dichlorooxirane + GSH <=> 2-(S-Glutathionyl)acetyl chloride + Cl- + H+  (cytosol)
   Genes: cmp:Cha6605_2176 or hiq:CGSHiGG_03130

3. Trichloroethene:Glutathione S-(1,2-Dichlorovinyl)Transferase (rxn04903_c), EC 2.5.1.18
   TCE + GSH <=> DCVG + H+ + Cl-  (cytosol)
   Genes: cmp:Cha6605_2176 or hiq:CGSHiGG_03130

4. 2-(S-Glutathionyl)Acetyl-Chloride:Glutathione 2-(S-Glutathionyl)Acetyltransferase (rxn07181_c), EC 2.5.1.18
   GSH + 2-(S-Glutathionyl)acetyl chloride <=> 2-(S-Glutathionyl)acetyl glutathione + H+ + Cl-  (cytosol)
   Genes: cmp:Cha6605_2176 or hiq:CGSHiGG_03130

5. Chloroacetyl-Chloride:Glutathione S-Chloroacetyltransferase (rxn04896_c), EC 2.5.1.18
   Chloroacetyl chloride + GSH <=> S-(2-Chloroacetyl)glutathione + H+ + Cl-  (cytosol)
   Genes: cmp:Cha6605_2176 or hiq:CGSHiGG_03130

6. 1-Nitro-5-Hydroxy-6-Glutathionyl-5,6-Dihydronaphthalene Glutathione-Lyase (Epoxide-Forming) (rxn04832_c), EC 2.5.1.18
   1-Nitronaphthalene-5,6-oxide + GSH <=> 1-Nitro-5-hydroxy-6-glutathionyl-5,6-dihydronaphthalene  (cytosol)
   Genes: cmp:Cha6605_2176 or hiq:CGSHiGG_03130

7. 1-Nitro-7-Hydroxy-8-Glutathionyl-7,8-Dihydronaphthalene Glutathione-Lyase (Epoxide-Forming) (rxn04830_c), EC 2.5.1.18
   1-Nitronaphthalene-7,8-oxide + GSH <=> 1-Nitro-7-hydroxy-8-glutathionyl-7,8-dihydronaphthalene  (cytosol)
   Genes: cmp:Cha6605_2176 or hiq:CGSHiGG_03130

8. 2,3-Dihydro-2-S-Glutathionyl-3-Hydroxy Bromobenzene Glutathione-Lyase (Epoxide-Forming) (rxn04873_c), EC 2.5.1.18
   Bromobenzene-2,3-oxide + GSH <=> 2,3-Dihydro-2-S-glutathionyl-3-hydroxy bromobenzene  (cytosol)
   Genes: cmp:Cha6605_2176 or hiq:CGSHiGG_03130

9. 7,8-dihydro-7-hydroxy-8-S-glutathionyl-benzo[a]pyrene hydrolase (rxn15652_c), EC 2.5.1.18
   Benzo[a]pyrene-cis-7,8-dihydrodiol + GSH <=> 7,8-Dihydro-7-hydroxy-8-S-glutathionyl-benzo[a]pyrene + H2O  (cytosol)
   Genes: cmp:Cha6605_2176 or hiq:CGSHiGG_03130

10. (1S)-Hydroxy-(2S)-Glutathionyl-1,2-Dihydronaphthalene Glutathione-Lyase (Epoxide-Forming) (rxn04811_c), EC 2.5.1.18
   (1S,2R)-Naphthalene epoxide + GSH <=> (1S)-Hydroxy-(2S)-glutathionyl-1,2-dihydronaphthalene  (cytosol)
   Genes: cmp:Cha6605_2176 or hiq:CGSHiGG_03130

11. S-(2,2-Dichloro-1-Hydroxy)Ethyl-Glutathione 2,2-Dichloroacetaldehyde-Lyase (Glutathione-Forming) (rxn04894_c), EC 2.5.1.18
   2,2-Dichloroacetaldehyde + GSH <=> S-(2,2-Dichloro-1-hydroxy)ethyl glutathione  (cytosol)
   Genes: cmp:Cha6605_2176 or hiq:CGSHiGG_03130

12. 4,5-Dihydro-4-Hydroxy-5-S-Glutathionyl-Benzo[A]Pyrene Glutathione-Lyase (Epoxide-Forming) (rxn04886_c), EC 2.5.1.18
   Benzo[a]pyrene-4,5-oxide + GSH <=> 4,5-Dihydro-4-hydroxy-5-S-glutathionyl-benzo[a]pyrene  (cytosol)
   Genes: cmp:Cha6605_2176 or hiq:CGSHiGG_03130

13. 2-Bromoacetaldehyde:Glutathione S-(Formylmethyl)Transferase (rxn31883_c), EC 2.5.1.18
   2-Bromoacetaldehyde + GSH <=> HBr + S-(Formylmethyl)glutathione + H+  (cytosol)
   Genes: cmp:Cha6605_2176 or hiq:CGSHiGG_03130

14. 1,2-Dibromoethane:Glutathione Ethylenetransferase (rxn32152_c), EC 2.5.1.18
   1,2-Dibromoethane + GSH <=> Glutathione episulfonium ion + H+ + 2 HBr  (cytosol)
   Genes: cmp:Cha6605_2176 or hiq:CGSHiGG_03130

15. (1R)-Glutathionyl-(2R)-Hydroxy-1,2-Dihydronaphthalene Glutathione-Lyase (Epoxide-Forming) (rxn04810_c), EC 2.5.1.18
   GSH + (1S,2R)-Naphthalene epoxide <=> (1R)-Glutathionyl-(2R)-hydroxy-1,2-dihydronaphthalene  (cytosol)
   Genes: cmp:Cha6605_2176 or hiq:CGSHiGG_03130

16. 3,4-Dihydro-3-Hydroxy-4-S-Glutathionyl Bromobenzene Glutathione-Lyase (Epoxide-Forming) (rxn04872_c), EC 2.5.1.18
   Bromobenzene-3,4-oxide + GSH <=> 3,4-Dihydro-3-hydroxy-4-S-glutathionyl bromobenzene  (cytosol)
   Genes: cmp:Cha6605_2176 or hiq:CGSHiGG_03130

17. 1-Nitro-5-Glutathionyl-6-Hydroxy-5,6-Dihydronaphthalene Glutathione-Lyase (Epoxide-Forming) (rxn04833_c), EC 2.5.1.18
   GSH + 1-Nitronaphthalene-5,6-oxide <=> 1-Nitro-5-glutathionyl-6-hydroxy-5,6-dihydronaphthalene  (cytosol)
   Genes: cmp:Cha6605_2176 or hiq:CGSHiGG_03130

18. (1R)-Hydroxy-(2R)-Glutathionyl-1,2-Dihydronaphthalene Glutathione-Lyase (Epoxide-Forming) (rxn04809_c), EC 2.5.1.18
   (1R,2S)-Naphthalene epoxide + GSH <=> (1R)-Hydroxy-(2R)-glutathionyl-1,2-dihydronaphthalene  (cytosol)
   Genes: cmp:Cha6605_2176 or hiq:CGSHiGG_03130

19. 1-Nitro-7-Glutathionyl-8-Hydroxy-7,8-Dihydronaphthalene Glutathione-Lyase (Epoxide-Forming) (rxn04831_c), EC 2.5.1.18
   GSH + 1-Nitronaphthalene-7,8-oxide <=> 1-Nitro-7-glutathionyl-8-hydroxy-7,8-dihydronaphthalene  (cytosol)
   Genes: cmp:Cha6605_2176 or hiq:CGSHiGG_03130

20. Trichloroethanol:NAD+ oxidoreductase (rxn32682_c), EC 1.1.1.1
   Chloral hydrate + NADH + H+ <=> Trichloroethanol + H2O + NAD  (cytosol)
   Genes: hiq:CGSHiGG_03525

Genes: cmp:Cha6605_2176, hiq:CGSHiGG_03130, hiq:CGSHiGG_03525